Lysine Metabolism in an organism or community that the file does not name
Subsystem of iUMN146_1321 (pascalaldo/bigg_models_data), a genome-scale metabolic model of an organism or community that the file does not name. It holds 3 reactions and 3 genes.

reaction | equation | compartment | EC | gene rule | PMID
PPRDNDH: Piperideine dehydrogenase | 2 H2O + Nicotinamide adenine dinucleotide + Piperideine → 5-Aminopentanoate + Nicotinamide adenine dinucleotide - reduced + H+ | cytosol | 1.5.1 | UM146_00725 | -
OXPTNDH: glutarate-semialdehyde:NAD+ oxidoreductase | 5-Oxopentanoate + H2O + Nicotinamide adenine dinucleotide ⇌ Glutarate + Nicotinamide adenine dinucleotide - reduced + 2 H+ | cytosol | 1.2.1.20 | UM146_03285 | -
GLCOAS: glutaryl-CoA synthetase | Coenzyme A + Glutarate + ATP → Phosphate + Glutaryl-CoA + ADP | cytosol | 6.2.1.6 | UM146_13980 | -

Genes: UM146_00725, UM146_03285, UM146_13980